A KEGG organism pathway
Organism: Cutibacterium acnes 6609 (Prokaryotes > Bacteria > Actinomycetota > Cutibacterium)
Genes are placed on KEGG's reference pathway by orthology. The organism may not use every step.

## Genes
  TIB1ST10_03710: peptidyl-prolyl cis-trans isomerase

The pathway described above: Viral life cycle - HIV-1 - Cutibacterium acnes 6609
KEGG pathway pcn03250
Class: Genetic Information Processing > Information processing in viruses
